Pathway: Terpenoid backbone biosynthesis - Lactiplantibacillus plantarum 16
KEGG pathway lpz00900
Organism: Lactiplantibacillus plantarum 16 (Prokaryotes > Bacteria > Bacilli > Lactiplantibacillus)
Genes are placed on KEGG's reference pathway by orthology. The organism may not use every step.
Class: Metabolism > Metabolism of terpenoids and polyketides

Terpenoids, also known as isoprenoids, are a large class of natural products consisting of isoprene (C5) units. There are two biosynthetic pathways, the mevalonate pathway and the non-mevalonate pathway or the MEP/DOXP pathway, for the terpenoid building blocks: isopentenyl diphosphate (IPP) and dimethylallyl diphosphate (DMAPP). The action of prenyltransferases then generates higher-order building blocks: geranyl diphosphate (GPP), farsenyl diphosphate (FPP), and geranylgeranyl diphosphate (GGPP), which are the precursors of monoterpenoids (C10), sesquiterpenoids (C15), and diterpenoids (C20), respectively. Condensation of these building blocks gives rise to the precursors of sterols (C30) and carotenoids (C40). The MEP/DOXP pathway is absent in higher animals and fungi, but in green plants the MEP/DOXP and mevalonate pathways co-exist in separate cellular compartments. The MEP/DOXP pathway, operating in the plastids, is responsible for the formation of essential oil monoterpenes and linalyl acetate, some sesquiterpenes, diterpenes, and carotenoids and phytol. The mevalonate pathway, operating in the cytosol, gives rise to triterpenes, sterols, and most sesquiterpenes.

C10-C20 isoprenoid biosynthesis, bacteria (module M00364, complete in this genome)
Step 1: Dimethylallyl diphosphate + Isopentenyl diphosphate => Geranyl diphosphate. Dimethylallyl diphosphate + Isopentenyl diphosphate <=> Diphosphate + Geranyl diphosphate (R01658, EC 2.5.1.1). Catalysed by geranylgeranyl diphosphate synthase, type II: Lp16_1222.
Step 2: Geranyl diphosphate + Isopentenyl diphosphate => trans,trans-Farnesyl diphosphate. Geranyl diphosphate + Isopentenyl diphosphate <=> Diphosphate + trans,trans-Farnesyl diphosphate (R02003, EC 2.5.1.10). Catalysed by geranylgeranyl diphosphate synthase, type II: Lp16_1222.
Step 3: trans,trans-Farnesyl diphosphate + Isopentenyl diphosphate => Geranylgeranyl diphosphate. trans,trans-Farnesyl diphosphate + Isopentenyl diphosphate <=> Diphosphate + Geranylgeranyl diphosphate (R02061, EC 2.5.1.29). Catalysed by geranylgeranyl diphosphate synthase, type II: Lp16_1222.

C5 isoprenoid biosynthesis, mevalonate pathway (module M00095, partly present)
Step 1: Acetyl-CoA <=> Acetoacetyl-CoA. Reaction R00238. No gene is listed for this step.
Step 2: Acetoacetyl-CoA + Acetyl-CoA => (S)-3-Hydroxy-3-methylglutaryl-CoA. (S)-3-Hydroxy-3-methylglutaryl-CoA + CoA <=> Acetyl-CoA + H2O + Acetoacetyl-CoA (R01978, EC 2.3.3.10). Catalysed by hydroxymethylglutaryl-CoA synthase: Lp16_1608.
Step 3: (S)-3-Hydroxy-3-methylglutaryl-CoA => (R)-Mevalonate. Reaction R02082. No gene is listed for this step.
Step 4: (R)-Mevalonate => (R)-5-Phosphomevalonate. ATP + (R)-Mevalonate <=> ADP + (R)-5-Phosphomevalonate (R02245, EC 2.7.1.36). Catalysed by mevalonate kinase: Lp16_1335.
Step 5: (R)-5-Phosphomevalonate => (R)-5-Diphosphomevalonate. ATP + (R)-5-Phosphomevalonate <=> ADP + (R)-5-Diphosphomevalonate (R03245, EC 2.7.4.2). Catalysed by phosphomevalonate kinase: Lp16_1333.
Step 6: (R)-5-Diphosphomevalonate => Isopentenyl diphosphate. ATP + (R)-5-Diphosphomevalonate <=> ADP + Orthophosphate + Isopentenyl diphosphate + CO2 (R01121, EC 4.1.1.33). Catalysed by diphosphomevalonate decarboxylase: Lp16_1334.
Step 7: Isopentenyl diphosphate <=> Dimethylallyl diphosphate (R01123, EC 5.3.3.2). Catalysed by isopentenyl-diphosphate Delta-isomerase: Lp16_1332.

Further reactions
- (S)-3-Hydroxy-3-methylglutaryl-CoA <=> (R)-Mevalonate. (R)-Mevalonate + CoA + 2 NAD+ <=> (S)-3-Hydroxy-3-methylglutaryl-CoA + 2 NADH + 2 H+ (R02081, EC 1.1.1.88). Catalysed by hydroxymethylglutaryl-CoA reductase: Lp16_0401.
- D-Glyceraldehyde 3-phosphate + Pyruvate <=> 1-Deoxy-D-xylulose 5-phosphate. Pyruvate + D-Glyceraldehyde 3-phosphate <=> 1-Deoxy-D-xylulose 5-phosphate + CO2 (R05636, EC 2.2.1.7). Catalysed by 1-deoxy-D-xylulose-5-phosphate synthase: Lp16_2063.
- 4-(Cytidine 5'-diphospho)-2-C-methyl-D-erythritol => 2-Phospho-4-(cytidine 5'-diphospho)-2-C-methyl-D-erythritol. 4-(Cytidine 5'-diphospho)-2-C-methyl-D-erythritol + ATP <=> 2-Phospho-4-(cytidine 5'-diphospho)-2-C-methyl-D-erythritol + ADP (R05634, EC 2.7.1.148). Catalysed by 4-diphosphocytidyl-2-C-methyl-D-erythritol kinase: Lp16_0414.
- trans,trans-Farnesyl diphosphate => di-trans,poly-cis-Undecaprenyl diphosphate. trans,trans-Farnesyl diphosphate + 8 Isopentenyl diphosphate <=> di-trans,poly-cis-Undecaprenyl diphosphate + 8 Diphosphate (R06447, EC 2.5.1.31). Catalysed by undecaprenyl diphosphate synthase: Lp16_1594.

Modules complete in this genome
- C10-C20 isoprenoid biosynthesis, bacteria (M00364)
